Citrate cycle (TCA cycle) - Acinetobacter baumannii AB031
KEGG pathway abaa00020
Organism: Acinetobacter baumannii AB031 (Prokaryotes > Bacteria > other Gammaproteobacteria > Acinetobacter)
The steps and any description are KEGG's general ones. This genome's genes are matched to them by orthology.
Class: Metabolism > Carbohydrate metabolism

## Citrate cycle (TCA cycle, Krebs cycle) (module M00009, complete in this genome)
1. Acetyl-CoA + Oxaloacetate <=> Citrate. Citrate + CoA <=> Acetyl-CoA + H2O + Oxaloacetate (R00351, EC 2.3.3.1, 2.3.3.5). Catalysed by citrate synthase: gltA (IX88_16725); 2-methylcitrate synthase: IX88_02695.
2. Citrate <=> Isocitrate. Citrate <=> cis-Aconitate + H2O (R01325, EC 4.2.1.3). Catalysed by aconitate hydratase 2 / 2-methylisocitrate dehydratase: IX88_13185; aconitate hydratase A / 2-methylisocitrate dehydratase: IX88_04975. Then: Isocitrate <=> cis-Aconitate + H2O (R01900, EC 4.2.1.3). Catalysed by aconitate hydratase 2 / 2-methylisocitrate dehydratase: IX88_13185; aconitate hydratase A / 2-methylisocitrate dehydratase: IX88_04975. Alternatively: Citrate <=> Isocitrate (R01324, EC 4.2.1.3). Catalysed by aconitate hydratase 2 / 2-methylisocitrate dehydratase: IX88_13185; aconitate hydratase A / 2-methylisocitrate dehydratase: IX88_04975.
3. Isocitrate => 2-Oxoglutarate. Isocitrate + NADP+ <=> Oxalosuccinate + NADPH + H+ (R01899, EC 1.1.1.42). Catalysed by isocitrate dehydrogenase: IX88_15590, IX88_15600. Then: Oxalosuccinate <=> 2-Oxoglutarate + CO2 (R00268, EC 1.1.1.42). Catalysed by isocitrate dehydrogenase: IX88_15590, IX88_15600. Alternatively: Isocitrate + NADP+ <=> 2-Oxoglutarate + CO2 + NADPH + H+ (R00267, EC 1.1.1.42). Catalysed by isocitrate dehydrogenase: IX88_15590, IX88_15600.
4. 2-Oxoglutarate + Enzyme N6-(lipoyl)lysine => [Dihydrolipoyllysine-residue succinyltransferase] S-succinyldihydrolipoyllysine. 2-Oxoglutarate + Thiamin diphosphate <=> 3-Carboxy-1-hydroxypropyl-ThPP + CO2 (R00621, EC 1.2.4.2). Catalysed by 2-oxoglutarate dehydrogenase E1 component: IX88_16695. Then: 3-Carboxy-1-hydroxypropyl-ThPP + Enzyme N6-(lipoyl)lysine <=> [Dihydrolipoyllysine-residue succinyltransferase] S-succinyldihydrolipoyllysine + Thiamin diphosphate (R03316, EC 1.2.4.2). Catalysed by 2-oxoglutarate dehydrogenase E1 component: IX88_16695. Alternatively: 2-Oxoglutarate + Enzyme N6-(lipoyl)lysine <=> [Dihydrolipoyllysine-residue succinyltransferase] S-succinyldihydrolipoyllysine + CO2 (R01700, EC 1.2.4.2). Catalysed by 2-oxoglutarate dehydrogenase E1 component: IX88_16695.
5. [Dihydrolipoyllysine-residue succinyltransferase] S-succinyldihydrolipoyllysine <=> Succinyl-CoA + Enzyme N6-(dihydrolipoyl)lysine. Succinyl-CoA + Enzyme N6-(dihydrolipoyl)lysine <=> CoA + [Dihydrolipoyllysine-residue succinyltransferase] S-succinyldihydrolipoyllysine (R02570, EC 2.3.1.61). Catalysed by 2-oxoglutarate dehydrogenase E2 component (dihydrolipoamide succinyltransferase): IX88_16690.
6. Enzyme N6-(dihydrolipoyl)lysine <=> Enzyme N6-(lipoyl)lysine. Enzyme N6-(dihydrolipoyl)lysine + NAD+ <=> Enzyme N6-(lipoyl)lysine + NADH + H+ (R07618, EC 1.8.1.4). Catalysed by dihydrolipoyl dehydrogenase: IX88_10470, IX88_16685, IX88_17845.
7. Succinyl-CoA <=> Succinate. ATP + Succinate + CoA <=> ADP + Orthophosphate + Succinyl-CoA (R00405, EC 6.2.1.5). Catalysed by succinyl-CoA synthetase alpha subunit: IX88_16675; succinyl-CoA synthetase beta subunit: sucC (IX88_16680). Alternatively: Succinyl-CoA + Acetate <=> Acetyl-CoA + Succinate (R10343, EC 2.8.3.18). Catalysed by succinyl-CoA:acetate CoA-transferase: IX88_00920.
8. Succinate <=> Fumarate. Quinone + Succinate <=> Hydroquinone + Fumarate (R02164, EC 1.3.5.1). Catalysed by succinate dehydrogenase flavoprotein subunit: IX88_16705; succinate dehydrogenase iron-sulfur subunit: sdhB (IX88_16700); succinate dehydrogenase cytochrome b subunit: IX88_16715; succinate dehydrogenase membrane anchor subunit: IX88_16710.
9. Fumarate <=> (S)-Malate. (S)-Malate <=> Fumarate + H2O (R01082, EC 4.2.1.2). Catalysed by fumarate hydratase, class I: IX88_04705; fumarate hydratase, class II: IX88_12160.
10. (S)-Malate => Oxaloacetate. (S)-Malate + NAD+ <=> Oxaloacetate + NADH + H+ (R00342, EC 1.1.1.37). Catalysed by malate dehydrogenase: IX88_18070. Alternatively: (S)-Malate + Quinone <=> Oxaloacetate + Hydroquinone (R00361, EC 1.1.5.4). Catalysed by malate dehydrogenase (quinone): IX88_06635.

## Pyruvate oxidation, pyruvate => acetyl-CoA (module M00307, complete in this genome)
1. Pyruvate + Thiamin diphosphate => 2-(alpha-Hydroxyethyl)thiamine diphosphate. Pyruvate + Thiamin diphosphate <=> 2-(alpha-Hydroxyethyl)thiamine diphosphate + CO2 (R00014, EC 1.2.4.1). Catalysed by pyruvate dehydrogenase E1 component: aceE (IX88_01420).
2. 2-(alpha-Hydroxyethyl)thiamine diphosphate + Enzyme N6-(lipoyl)lysine <=> [Dihydrolipoyllysine-residue acetyltransferase] S-acetyldihydrolipoyllysine + Thiamin diphosphate (R03270, EC 1.2.4.1). Catalysed by pyruvate dehydrogenase E1 component: aceE.
3. [Dihydrolipoyllysine-residue acetyltransferase] S-acetyldihydrolipoyllysine <=> Acetyl-CoA + Enzyme N6-(dihydrolipoyl)lysine. Acetyl-CoA + Enzyme N6-(dihydrolipoyl)lysine <=> CoA + [Dihydrolipoyllysine-residue acetyltransferase] S-acetyldihydrolipoyllysine (R02569, EC 2.3.1.12). Catalysed by pyruvate dehydrogenase E2 component (dihydrolipoyllysine-residue acetyltransferase): IX88_01415, IX88_10465.
- Alternative to steps 1-3: Pyruvate => Acetyl-CoA. Pyruvate + CoA + NAD+ <=> Acetyl-CoA + CO2 + NADH + H+ (R00209, EC 1.2.1.104). Catalysed by pyruvate dehydrogenase E1 component: aceE; dihydrolipoyl dehydrogenase: IX88_10470, IX88_16685, IX88_17845; pyruvate dehydrogenase E2 component (dihydrolipoyllysine-residue acetyltransferase): IX88_01415, IX88_10465.
4. Enzyme N6-(dihydrolipoyl)lysine <=> Enzyme N6-(lipoyl)lysine. Reaction R07618 (IX88_10470, IX88_16685, IX88_17845), as in step 6 of module M00009.

## Further reactions
- Oxaloacetate => Phosphoenolpyruvate. GTP + Oxaloacetate <=> GDP + Phosphoenolpyruvate + CO2 (R00431, EC 4.1.1.32). Catalysed by phosphoenolpyruvate carboxykinase (GTP): IX88_16500.
- Oxaloacetate => Phosphoenolpyruvate. ITP + Oxaloacetate <=> IDP + Phosphoenolpyruvate + CO2 (R00726, EC 4.1.1.32). Catalysed by phosphoenolpyruvate carboxykinase (GTP): IX88_16500.

## Modules complete in this genome
- Citrate cycle, first carbon oxidation, oxaloacetate => 2-oxoglutarate (M00010)
- Citrate cycle, second carbon oxidation, 2-oxoglutarate => oxaloacetate (M00011)
- Gluconeogenesis, oxaloacetate => fructose-6P (M00003)
- Citrate cycle (TCA cycle, Krebs cycle) (M00009)
- Pyruvate oxidation, pyruvate => acetyl-CoA (M00307)
- Methylcitrate cycle (M00982)
